Organism: Rattus norvegicus
Category: Metabolic

## Description
A triglyceride (TG, triacylglycerol, TAG, or triacylglyceride) is an ester derived from glycerol and three fatty acids. Triglycerides are the main constituents of body fat in humans and other animals, as well as vegetable fat. They are also present in the blood to enable the bidirectional transference of adipose fat and blood glucose from the liver, and are a major component of human skin oils (Wikipedia). De novo biosynthesis of triglycerides is also known as the phosphatidic acid pathway, and it is mainly associated with the liver and adipose tissue. All membrane-localized enzymes are coloured dark green in the image. First, dihydroxyacetone phosphate (or glycerone phosphate) from glycolysis is used by the cytosolic enzyme glycerol-3-phosphate dehydrogenase [NAD(+)] to synthesize sn-glycerol 3-phosphate. Second, the mitochondrial outer membrane enzyme glycerol-3-phosphate acyltransferase esterifies an acyl-group to the sn-1 position of sn-glycerol 3-phosphate to form 1-acyl-sn-glycerol 3-phosphate (lysophosphatidic acid or LPA). The next three steps are localized to the endoplasmic reticulum membrane. The enzyme 1-acyl-sn-glycerol-3-phosphate acyltransferase converts LPA into phosphatidic acid (1,2-diacyl-sn-glycerol 3-phosphate) by esterifying an acyl-group to the sn-2 position of the glycerol backbone. Next, magnesium-dependent phosphatidate phosphatase catalyzes the conversion of phosphatidic acid into diacylglycerol. Last, the enzyme diacylglycerol O-acyltransferase synthesizes triacylglycerol from diacylglycerol and a fatty acyl-CoA.

## Steps
1. NADH + Dihydroxyacetone phosphate + Hydrogen Ion => NAD + Glycerol 3-phosphate; enzyme: Glycerol-3-phosphate dehydrogenase [NAD(+)], cytoplasmic (Gpd1l)
2. Tetradecanoyl-CoA + Glycerol 3-phosphate => Coenzyme A + LPA(14:0/0:0); enzyme: Glycerol-3-phosphate acyltransferase 2, mitochondrial (Gpat2)
3. Transport: LPA(14:0/0:0) [Mitochondrial Outer Membrane] => LPA(14:0/0:0) [Endoplasmic Reticulum Membrane]
4. Eicosapentaenoyl-CoA + LPA(14:0/0:0) => Coenzyme A + PA(14:0/20:5(5Z,8Z,11Z,14Z,17Z)); enzyme: 1-acylglycerol-3-phosphate O-acyltransferase 1
5. Water + PA(14:0/20:5(5Z,8Z,11Z,14Z,17Z)) => DG(14:0/20:5(5Z,8Z,11Z,14Z,17Z)/0:0) + Phosphate; enzyme: Lipin 2
6. Tetracosanoyl-CoA + DG(14:0/20:5(5Z,8Z,11Z,14Z,17Z)/0:0) => Coenzyme A + TG(14:0/20:5(5Z,8Z,11Z,14Z,17Z)/24:0); enzyme: Diacylglycerol O-acyltransferase (Dgat1)

## Linked pathways
Glycolysis via Dihydroxyacetone phosphate

## Proteins
Glycerol-3-phosphate dehydrogenase [NAD(+)] (Gpd1l, D3ZAP9); Glycerol-3-phosphate acyltransferase 2, mitochondrial (Gpat2, D3ZI76); 1-acylglycerol-3-phosphate O-acyltransferase 1; Lipin 2; Diacylglycerol O-acyltransferase 1 (Dgat1, Q9ERM3)

## Metabolites
Coenzyme A; DG(14:0/20:5(5Z,8Z,11Z,14Z,17Z)/0:0); Dihydroxyacetone phosphate; Eicosapentaenoyl-CoA; Glycerol 3-phosphate; Hydrogen Ion; LPA(14:0/0:0); NAD; NADH; PA(14:0/20:5(5Z,8Z,11Z,14Z,17Z)); Phosphate; TG(14:0/20:5(5Z,8Z,11Z,14Z,17Z)/24:0); Tetracosanoyl-CoA; Tetradecanoyl-CoA; Water

Pathway: De Novo Triacylglycerol Biosynthesis TG(14:0/20:5(5Z,8Z,11Z,14Z,17Z)/24:0) (SMP0088303, PW089322)